Pathway: Pinene, camphor and geraniol degradation - Acinetobacter sp. LoGeW2-3
KEGG pathway acig00907
Organism: Acinetobacter sp. LoGeW2-3 (Prokaryotes > Bacteria > other Gammaproteobacteria > Acinetobacter)
Genes are placed on KEGG's reference pathway by orthology. The organism may not use every step.
Only part of this genome's gene assignments is listed here.
Class: Metabolism > Metabolism of terpenoids and polyketides

[Reactions]
7-Methyl-3-oxo-6-octenoyl-CoA => 5-Methylhex-4-enoyl-CoA. 7-Methyl-3-oxo-6-octenoyl-CoA + CoA <=> 5-Methylhex-4-enoyl-CoA + Acetyl-CoA (R08091, EC 2.3.1.16). Catalysed by acetyl-CoA acyltransferase: BS636_04230.
(2E)-5-Methylhexa-2,4-dienoyl-CoA => 3-Hydroxy-5-methylhex-4-enoyl-CoA. (2E)-5-Methylhexa-2,4-dienoyl-CoA + H2O <=> 3-Hydroxy-5-methylhex-4-enoyl-CoA (R08093, EC 4.2.1.17). Catalysed by enoyl-CoA hydratase: BS636_15750; 3-hydroxyacyl-CoA dehydrogenase / enoyl-CoA hydratase / 3-hydroxybutyryl-CoA epimerase: BS636_08215; 3-hydroxyacyl-CoA dehydrogenase / enoyl-CoA hydratase / 3-hydroxybutyryl-CoA epimerase / enoyl-CoA isomerase: BS636_04225.
3-Hydroxy-5-methylhex-4-enoyl-CoA => 5-Methyl-3-oxo-4-hexenoyl-CoA. 3-Hydroxy-5-methylhex-4-enoyl-CoA + NAD+ <=> 5-Methyl-3-oxo-4-hexenoyl-CoA + NADH + H+ (R08094, EC 1.1.1.35). Catalysed by 3-hydroxyacyl-CoA dehydrogenase / enoyl-CoA hydratase / 3-hydroxybutyryl-CoA epimerase: BS636_08215; 3-hydroxyacyl-CoA dehydrogenase / enoyl-CoA hydratase / 3-hydroxybutyryl-CoA epimerase / enoyl-CoA isomerase: BS636_04225.
5-Methyl-3-oxo-4-hexenoyl-CoA => 3-Methylcrotonyl-CoA. 5-Methyl-3-oxo-4-hexenoyl-CoA + CoA <=> 3-Methylcrotonyl-CoA + Acetyl-CoA (R08095, EC 2.3.1.16). Catalysed by acetyl-CoA acyltransferase: BS636_04230.
cis-2-Methyl-5-isopropylhexa-2,5-dienoyl-CoA => 3-Hydroxy-2,6-dimethyl-5-methylene-heptanoyl-CoA. cis-2-Methyl-5-isopropylhexa-2,5-dienoyl-CoA + H2O <=> 3-Hydroxy-2,6-dimethyl-5-methylene-heptanoyl-CoA (R06411, EC 4.2.1.17). Catalysed by enoyl-CoA hydratase: BS636_15750; 3-hydroxyacyl-CoA dehydrogenase / enoyl-CoA hydratase / 3-hydroxybutyryl-CoA epimerase: BS636_08215; 3-hydroxyacyl-CoA dehydrogenase / enoyl-CoA hydratase / 3-hydroxybutyryl-CoA epimerase / enoyl-CoA isomerase: BS636_04225.
trans-2-Methyl-5-isopropylhexa-2,5-dienoyl-CoA => 3-Hydroxy-2,6-dimethyl-5-methylene-heptanoyl-CoA. trans-2-Methyl-5-isopropylhexa-2,5-dienoyl-CoA + H2O <=> 3-Hydroxy-2,6-dimethyl-5-methylene-heptanoyl-CoA (R06412, EC 4.2.1.17). Catalysed by enoyl-CoA hydratase: BS636_15750; 3-hydroxyacyl-CoA dehydrogenase / enoyl-CoA hydratase / 3-hydroxybutyryl-CoA epimerase: BS636_08215; 3-hydroxyacyl-CoA dehydrogenase / enoyl-CoA hydratase / 3-hydroxybutyryl-CoA epimerase / enoyl-CoA isomerase: BS636_04225.
Citronellate => Citronellyl-CoA. Citronellate + CoA + ATP <=> Citronellyl-CoA + AMP + Diphosphate (R08088, EC 6.2.1.-). Catalysed by citronellyl-CoA synthetase: BS636_03630.
